Glycerolipid metabolism - Bacillus velezensis UCMB5033
KEGG pathway bama00561
Organism: Bacillus velezensis UCMB5033 (Prokaryotes > Bacteria > Bacilli > Bacillus)
Projected from a reference pathway through KEGG orthologs, so not all of it need apply to this organism.
Class: Metabolism > Lipid metabolism

Acylglycerol degradation (module M00098, partly present):
Step 1: Triacylglycerol => 1,2-Diacyl-sn-glycerol. Triacylglycerol + H2O <=> 1,2-Diacyl-sn-glycerol + Fatty acid (R02250, EC 3.1.1.3). Catalysed by triacylglycerol lipase: estA (RBAU_0273).
Step 2: 1,2-Diacyl-sn-glycerol => 1-Acylglycerol. 1,2-Diacyl-sn-glycerol + H2O <=> 1-Acylglycerol + Fatty acid (R02687, EC 3.1.1.3). Catalysed by triacylglycerol lipase: estA.
Step 3: 1-Acylglycerol => Glycerol. Reaction R01351. No gene is listed for this step.

Further reactions:
  1-Acyl-sn-glycerol 3-phosphate => Phosphatidate. Phosphatidate + CoA <=> 1-Acyl-sn-glycerol 3-phosphate + Acyl-CoA (R02241, EC 2.3.1.51). Catalysed by 1-acyl-sn-glycerol-3-phosphate acyltransferase: plsC (RBAU_0940), YpkP (RBAU_1959).
  Glycerol => sn-Glycerol 3-phosphate. ATP + Glycerol <=> ADP + sn-Glycerol 3-phosphate (R00847, EC 2.7.1.30). Catalysed by glycerol kinase: glpK (RBAU_0918).
  Acyl phosphate + sn-Glycerol 3-phosphate => 1-Acyl-sn-glycerol 3-phosphate. Acyl phosphate + sn-Glycerol 3-phosphate <=> 1-Acyl-sn-glycerol 3-phosphate + Orthophosphate (R12241, EC 2.3.1.275). Catalysed by acyl phosphate:glycerol-3-phosphate acyltransferase: plsY (RBAU_1765).
  1,2-Diacyl-sn-glycerol => Phosphatidate. ATP + 1,2-Diacyl-sn-glycerol <=> ADP + Phosphatidate (R02240, EC 2.7.1.107). Catalysed by diacylglycerol kinase (ATP): dagK (RBAU_0692).
  1,2-Diacyl-sn-glycerol => 3-D-Glucosyl-1,2-diacylglycerol. UDP-glucose + 1,2-Diacyl-sn-glycerol <=> UDP + 3-D-Glucosyl-1,2-diacylglycerol (R02689, EC 2.4.1.315). Catalysed by processive 1,2-diacylglycerol beta-glucosyltransferase: ugtP (RBAU_1970).
  3-D-Glucosyl-1,2-diacylglycerol => Diglucosyldiacylglycerol. 3-D-Glucosyl-1,2-diacylglycerol + UDP-glucose <=> Diglucosyldiacylglycerol + UDP (R04377, EC 2.4.1.315). Catalysed by processive 1,2-diacylglycerol beta-glucosyltransferase: ugtP.
  Diglucosyldiacylglycerol => Glycerophosphoglycoglycerolipid. Phosphatidylglycerol + Diglucosyldiacylglycerol <=> 1,2-Diacyl-sn-glycerol + Glycerophosphoglycoglycerolipid (R05081, EC 2.7.8.20). Catalysed by lipoteichoic acid synthase: yfnI (RBAU_0723), ltaS (RBAU_0768), ltaSP (RBAU_3180).
  Digalactosyl-diacylglycerol => 1,2-Diacyl-3-beta-D-galactosyl-sn-glycerol. Digalactosyl-diacylglycerol + H2O <=> 1,2-Diacyl-3-beta-D-galactosyl-sn-glycerol + D-Galactose (R04470, EC 3.2.1.22). Catalysed by alpha-galactosidase: melA (RBAU_2860).
  alpha-Kojibiosyldiacylglycerol => Glycerophosphoglycoglycerolipid. Phosphatidylglycerol + alpha-Kojibiosyldiacylglycerol <=> 1,2-Diacyl-sn-glycerol + Glycerophosphoglycoglycerolipid (R10849, EC 2.7.8.20). Catalysed by lipoteichoic acid synthase: yfnI, ltaS, ltaSP.
  Glycerol <=> Glycerone. Glycerol + NAD+ <=> Glycerone + NADH + H+ (R01034, EC 1.1.1.6). Catalysed by glycerol dehydrogenase: gldA (RBAU_0558).
  D-Glyceraldehyde <=> D-Glycerate. D-Glyceraldehyde + NAD+ + H2O <=> D-Glycerate + NADH + H+ (R01752, EC 1.2.1.3). Catalysed by aldehyde dehydrogenase (NAD+): dhaS (RBAU_1875), ywdH (RBAU_2800), aldX (RBAU_3817).
  D-Glycerate => 2-Phospho-D-glycerate. D-Glycerate + ATP <=> 2-Phospho-D-glycerate + ADP (R08572, EC 2.7.1.165). Catalysed by glycerate 2-kinase: glxK (RBAU_0016).
  Glycerol <=> D-Glyceraldehyde. Glycerol + NADP+ <=> D-Glyceraldehyde + NADPH + H+ (R01041, EC 1.1.1.2). Catalysed by alcohol dehydrogenase (NADP+): adhA (RBAU_0536).
  Acyl-[acyl-carrier protein] => Acyl phosphate. Acyl-[acyl-carrier protein] + Orthophosphate <=> Acyl phosphate + Acyl-carrier protein (R12240, EC 2.3.1.274). Catalysed by phosphate acyltransferase: plsX (RBAU_1548).
